Pathway: One carbon pool by folate - Wolbachia endosymbiont of Drosophila simulans wHa
KEGG pathway wen00670
Organism: Wolbachia endosymbiont of Drosophila simulans wHa (Prokaryotes > Bacteria > Alphaproteobacteria > Wolbachia)
Derived from the reference map by orthology, which does not show that the pathway is active here.
Class: Metabolism > Metabolism of cofactors and vitamins

C1-unit interconversion, prokaryotes (module M00140, partly present):
Step 1: Tetrahydrofolate <=> 5,10-Methylenetetrahydrofolate. 5,10-Methylenetetrahydrofolate + Glycine + H2O <=> Tetrahydrofolate + L-Serine (R00945, EC 2.1.2.1). Catalysed by glycine hydroxymethyltransferase: glyA (wHa_08660).
Step 2: 5,10-Methylenetetrahydrofolate <=> 5,10-Methenyltetrahydrofolate. 5,10-Methylenetetrahydrofolate + NADP+ <=> 5,10-Methenyltetrahydrofolate + NADPH (R01220, EC 1.5.1.5). Catalysed by methylenetetrahydrofolate dehydrogenase (NADP+) / methenyltetrahydrofolate cyclohydrolase: folD (wHa_04440).
Step 3: 5,10-Methenyltetrahydrofolate <=> 10-Formyltetrahydrofolate. 5,10-Methenyltetrahydrofolate + H2O <=> 10-Formyltetrahydrofolate + H+ (R01655, EC 3.5.4.9). Catalysed by methylenetetrahydrofolate dehydrogenase (NADP+) / methenyltetrahydrofolate cyclohydrolase: folD.
Step 4: 10-Formyltetrahydrofolate <=> Tetrahydrofolate. Reaction R00943. No gene is listed for this step.

Further reactions:
* Dihydrofolate <=> Tetrahydrofolate. Tetrahydrofolate + NAD+ <=> Dihydrofolate + NADH + H+ (R00936, EC 1.5.1.3). Catalysed by dihydrofolate reductase: folA (wHa_07630).
* Dihydrofolate <=> Tetrahydrofolate. Tetrahydrofolate + NADP+ <=> Dihydrofolate + NADPH + H+ (R00939, EC 1.5.1.3). Catalysed by dihydrofolate reductase: folA.
* 5,10-Methylenetetrahydrofolate <=> Tetrahydrofolate. 5,10-Methylenetetrahydrofolate + dUMP + NADPH + H+ <=> Tetrahydrofolate + dTMP + NADP+ (R06613, EC 2.1.1.148). Catalysed by thymidylate synthase (FAD): thyX (wHa_10000).
* 5,10-Methenyltetrahydrofolate => Tetrahydrofolate. 5'-Phosphoribosylglycinamide + 5,10-Methenyltetrahydrofolate + H2O <=> 5'-Phosphoribosyl-N-formylglycinamide + Tetrahydrofolate (R04326, EC 2.1.2.2). Catalysed by phosphoribosylglycinamide formyltransferase 1: wHa_06480.
* 10-Formyltetrahydrofolate => Tetrahydrofolate. L-Methionyl-tRNA + 10-Formyltetrahydrofolate <=> Tetrahydrofolate + N-Formylmethionyl-tRNA (R03940, EC 2.1.2.9). Catalysed by methionyl-tRNA formyltransferase: fmt (wHa_07470).
* 10-Formyltetrahydrofolate <=> Tetrahydrofolate. 10-Formyltetrahydrofolate + 5'-Phosphoribosylglycinamide <=> Tetrahydrofolate + 5'-Phosphoribosyl-N-formylglycinamide (R04325, EC 2.1.2.2). Catalysed by phosphoribosylglycinamide formyltransferase 1: wHa_06480.
* 10-Formyltetrahydrofolate <=> Tetrahydrofolate. 10-Formyltetrahydrofolate + 1-(5'-Phosphoribosyl)-5-amino-4-imidazolecarboxamide <=> Tetrahydrofolate + 1-(5'-Phosphoribosyl)-5-formamido-4-imidazolecarboxamide (R04560, EC 2.1.2.3). Catalysed by phosphoribosylaminoimidazolecarboxamide formyltransferase / IMP cyclohydrolase: purH (wHa_07480).
* Folate => Tetrahydrofolate. Tetrahydrofolate + 2 NAD+ <=> Folate + 2 NADH + 2 H+ (R00937, EC 1.5.1.3). Catalysed by dihydrofolate reductase: folA.
* Folate => Tetrahydrofolate. Tetrahydrofolate + 2 NADP+ <=> Folate + 2 NADPH + 2 H+ (R00940, EC 1.5.1.3). Catalysed by dihydrofolate reductase: folA.
* Folate <=> Dihydrofolate. Dihydrofolate + NAD+ <=> Folate + NADH + H+ (R02235, EC 1.5.1.3). Catalysed by dihydrofolate reductase: folA.
* Folate <=> Dihydrofolate. Dihydrofolate + NADP+ <=> Folate + NADPH + H+ (R02236, EC 1.5.1.3). Catalysed by dihydrofolate reductase: folA.

Compounds on the reference map, across all species:
Tetrahydrofolate; 5,10-Methylenetetrahydrofolate; 10-Formyltetrahydrofolate; Dihydrofolate; 5-Methyltetrahydrofolate; 5,10-Methenyltetrahydrofolate; Folate; 5-Formiminotetrahydrofolate; Folinic acid

Related pathways:
* Folate biosynthesis
